Taurine and hypotaurine metabolism in Desulfovibrio vulgaris (strain Miyazaki F / DSM 19637)
Subsystem of Path2Models BMID000000140595, a genome-scale metabolic model of Desulfovibrio vulgaris (strain Miyazaki F / DSM 19637). It holds 7 reactions and 13 genes.
The model assigns no subsystems; reactions are grouped by the KEGG pathway of their KEGG reaction, so a group may be only a fragment of its pathway. Arrows are two-way because the pipeline did not curate directions.

1. L-glutamate:NAD+ oxidoreductase (deaminating) (MNXR32818_i), EC 1.4.1.2, 1.4.1.3, 1.4.1.4
   H2O + NAD(+) + L-glutamate <-> H(+) + NADH(2-) + NH4(+) + 2-oxoglutarate  (intracellular)
   Genes: DvMF_1346 or DvMF_0446 or DvMF_0938 or DvMF_2204 or DvMF_2388 or DvMF_2889

2. L-Alanine:NAD+ oxidoreductase (deaminating) (MNXR621_i), EC 1.4.1.1
   H2O + L-alanine zwitterion + NAD(+) <-> H(+) + NADH(2-) + NH4(+) + pyruvate  (intracellular)
   Genes: DvMF_2154

3. taurine:pyruvate aminotransferase (MNXR8246_i), EC 2.6.1.77
   pyruvate + taurine <-> L-alanine zwitterion + sulfoacetaldehyde  (intracellular)
   Genes: DvMF_0516

4. acetyl-phosphate:sulfite S-acetyltransferase (acyl-phosphate hydrolysing, 2-oxoethyl-forming) (MNXR8091_i), EC 2.3.3.15
   acetyl phosphate(2-) + HSO(3)(-) <-> sulfoacetaldehyde + phosphate  (intracellular)
   Genes: DvMF_0515 or DvMF_1934

5. acetyl-CoA:phosphate acetyltransferase (MNXR4502_i), EC 2.3.1.8
   CoA + acetyl phosphate(2-) <-> acetyl-CoA(4-) + phosphate  (intracellular)
   Genes: DvMF_1864

6. (5-L-glutamyl)-peptide:taurine 5-glutamyltransferase (MNXR59275_i), EC 2.3.2.2
   taurine + (5-L-Glutamyl)-peptide <-> a peptide + 5-Glutamyl-taurine  (intracellular)
   Genes: DvMF_3118

7. ATP:acetate phosphotransferase (MNXR390_i), EC 2.7.2.1, 2.7.2.15
   acetyl phosphate(2-) + ADP <-> acetate + ATP  (intracellular)
   Genes: DvMF_1865

Genes: DvMF_2154, DvMF_1346, DvMF_0446, DvMF_0938, DvMF_2204, DvMF_2388, DvMF_2889, DvMF_1864, DvMF_0515, DvMF_1934, DvMF_0516, DvMF_3118, DvMF_1865